Cardiolipin Biosynthesis CL(20:5(5Z,8Z,11Z,14Z,17Z)/16:0/18:1(9Z)/18:2(9Z,12Z)) (SMP0233694)

Organism: Homo sapiens
Category: Metabolite Pathway / Metabolic

Summary:
Cardiolipin (CL) is an important component of the inner mitochondrial membrane where it constitutes about 20% of the total lipid composition. It is essential for the optimal function of numerous enzymes that are involved in mitochondrial energy metabolism (Wikipedia). Cardiolipin biosynthesis occurs mainly in the mitochondria, but there also exists an alternative synthesis route for CDP-diacylglycerol that takes place in the endoplasmic reticulum. This second route may supplement this pathway. All membrane-localized enzymes are coloured dark green in the image. First, dihydroxyacetone phosphate (or glycerone phosphate) from glycolysis is used by the cytosolic enzyme glycerol-3-phosphate dehydrogenase [NAD(+)] to synthesize sn-glycerol 3-phosphate. Second, the mitochondrial outer membrane enzyme glycerol-3-phosphate acyltransferase esterifies an acyl-group to the sn-1 position of sn-glycerol 3-phosphate to form 1-acyl-sn-glycerol 3-phosphate (lysophosphatidic acid or LPA). Third, the enzyme 1-acyl-sn-glycerol-3-phosphate acyltransferase converts LPA into phosphatidic acid (PA or 1,2-diacyl-sn-glycerol 3-phosphate) by esterifying an acyl-group to the sn-2 position of the glycerol backbone. PA is then transferred to the inner mitochondrial membrane to continue cardiolipin synthesis. Fourth, magnesium-dependent phosphatidate cytidylyltransferase catalyzes the conversion of PA into CDP-diacylglycerol. Fifth, CDP-diacylglycerol--glycerol-3-phosphate 3-phosphatidyltransferase synthesizes phosphatidylglycerophosphate (PGP). Sixth, phosphatidylglycerophosphatase and protein-tyrosine phosphatase dephosphorylates PGP to form phosphatidylglycerol (PG). Last, cardiolipin synthase catalyzes the synthesis of cardiolipin by transferring a phosphatidyl group from a second CDP-diacylglycerol to PG. It requires a divalent metal cation cofactor.

Reactions among these elements:
1. Dihydroxyacetone phosphate + NADH => Glycerol 3-phosphate + NAD; catalysed by Glycerol-3-phosphate dehydrogenase [NAD(+)], cytoplasmic (GPD1)
2. Eicosapentaenoyl-CoA + Glycerol 3-phosphate => Coenzyme A + LysoPA(20:5(5Z,8Z,11Z,14Z,17Z)/0:0); catalysed by Glycerol-3-phosphate acyltransferase (GPAM)

Proteins:
Glycerol-3-phosphate dehydrogenase [NAD(+)], cytoplasmic (GPD1, P21695); 1-Acyl-sn-glycerol-3-phosphate acyltransferase epsilon (AGPAT5, Q9NUQ2); Phosphatidate cytidylyltransferase 2 (CDS2, O95674); CDP-diacylglycerol--glycerol-3-phosphate 3-phosphatidyltransferase, mitochondrial (PGS1, Q32NB8); Phosphatidylglycerophosphatase and protein-tyrosine phosphatase 1 (PTPMT1, Q8WUK0); Cardiolipin synthase (CRLS1, Q9UJA2); Glycerol-3-phosphate acyltransferase

Genes in the diagram:
GPAM

Metabolites:
CDP-DG(18:1(9Z)/18:2(9Z,12Z)); Coenzyme A; Cytidine monophosphate; Cytidine triphosphate; Dihydroxyacetone phosphate; Eicosapentaenoyl-CoA; Glycerol 3-phosphate; Hydrogen Ion; LysoPA(20:5(5Z,8Z,11Z,14Z,17Z)/0:0); NAD; NADH; PA(20:5(5Z,8Z,11Z,14Z,17Z)/16:0); PG(16:0/16:0); Phosphate; Pyrophosphate; Water

References:
PMID 16678169, PMID 21173190, PMID 22409430, PMID 18238778, PMID 16460752, PMID 24549054, PMID 7772607, PMID 14702039, PMID 17974005